Nitrotoluene degradation in Staphylococcus saprophyticus
Subsystem of 29385.324 (emmamglass/PATHGENN), a genome-scale metabolic model of Staphylococcus saprophyticus. It holds 4 reactions and 4 genes.
The model file names no subsystems; reactions are grouped by the subsystem or pathway that their identifiers have in BiGG, VMH, KEGG or MetaCyc, so a group may be only a fragment of its pathway.
Identifiers like ptq:P700755_000194 are KEGG genes, often of other species, which seem to stand in for this genome's matching genes.

1. rxn07804, EC 1.-.-.-
   Trinitrotoluene + 2 NADPH + 2 H+ <=> 4-Hydroxylamino-2,6-dinitrotoluene + H2O + 2 NADP  (cytosol)
   Genes: ptq:P700755_000194 or cyq:Q91_2249 or ppv:NJ69_06845

2. rxn07807, EC 1.-.-.-
   2 NADH + 2 H+ + Trinitrotoluene <=> H2O + 2 NAD + 4-Hydroxylamino-2,6-dinitrotoluene  (cytosol)
   Genes: ptq:P700755_000194 or cyq:Q91_2249 or ppv:NJ69_06845

3. rxn07832, EC 1.-.-.-
   2 NADH + 2 H+ + Trinitrotoluene <=> 2-Hydroxylamino-4,6-dinitrotoluene + H2O + 2 NAD  (cytosol)
   Genes: ptq:P700755_000194 or cyq:Q91_2249 or ppv:NJ69_06845

4. acetyl-CoA:2,4-diamino-6-nitrotoluene N-acetyltransferase, EC 2.3.1.5
   2,4-Diamino-6-nitrotoluene + Acetyl-CoA => 4-Acetamido-2-amino-6-nitrotoluene + CoA  (cytosol)
   Genes: pbj:VN24_21995